One subsystem of 818.23 (emmamglass/PATHGENN), a genome-scale metabolic model of Bacteroides thetaiotaomicron: 3 reactions and 15 genes.
The model file names no subsystems; reactions are grouped by the subsystem or pathway that their identifiers have in BiGG, VMH, KEGG or MetaCyc, so a group may be only a fragment of its pathway.
Identifiers like btho:Btheta7330_04719 are KEGG genes, often of other species, which seem to stand in for this genome's matching genes.

1. (R)-Prunasin beta-D-glucohydrolase, EC 3.2.1.118
   H2O + (R)-Prunasin <=> Mandelonitrile + ALPHA-D-GLUCOSE  (cytosol)
   Genes: btho:Btheta7330_04719 or btho:Btheta7330_01140 or btho:Btheta7330_01236 or btho:Btheta7330_01234 or bfs:BF9343_2818 or bvs:BARVI_10635 or btho:Btheta7330_04370 or btho:Btheta7330_00111 or btho:Btheta7330_03271 or bis:DXK01_002960 or btho:Btheta7330_04985 or bxy:BXY_25670 or noa:BKM31_32915 or salh:HMF8227_00894

2. amygdalin beta-glucosidase, EC 3.2.1.117
   (R)-Prunasin + ALPHA-D-GLUCOSE <=> (R)-Amygdalin + H2O  (cytosol)
   Genes: btho:Btheta7330_04719 or btho:Btheta7330_01140 or btho:Btheta7330_01236 or btho:Btheta7330_01234 or bfs:BF9343_2818 or bvs:BARVI_10635 or btho:Btheta7330_04370 or btho:Btheta7330_00111 or btho:Btheta7330_03271 or bis:DXK01_002960 or btho:Btheta7330_04985 or bxy:BXY_25670 or noa:BKM31_32915 or salh:HMF8227_00894

3. (5-Glutamyl)-peptide:amino-acid 5-glutamyltransferase, EC 2.3.2.2
   L-3-Cyanoalanine + L-Glutamate <=> gamma-Glutamyl-beta-cyanoalanine + H2O  (cytosol)
   Genes: hpaz:K756_11830

Subsystem: Cyanoamino acid metabolism